One subsystem of SRR9205708.asm1 (Gibbons-Lab/2021_microbiome_course_data), a genome-scale metabolic model of an organism or community that the file does not name: 3 reactions and 4 genes.
The model file names no subsystems; reactions are grouped by the subsystem or pathway that their identifiers have in BiGG, VMH, KEGG or MetaCyc, so a group may be only a fragment of its pathway.

1. Dihydrofolate reductase (NAD+), EC 1.5.1.3
   7,8-Dihydrofolate + H+ + Nicotinamide adenine dinucleotide - reduced => Nicotinamide adenine dinucleotide + 5,6,7,8-Tetrahydrofolate  (cytosol)
   Genes: k141_45_25

2. Glycine cleavage complex, EC 2.1.2.10
   S Aminomethyldihydrolipoylprotein CH6NS2X + 5,6,7,8-Tetrahydrofolate => Dihydrolipolprotein H2S2X + 5,10-Methylenetetrahydrofolate + Ammonium  (cytosol)
   Genes: k141_158_4 or (k141_158_4 and k141_49_30)

3. FGFT_1
   N1-(5-Phospho-D-ribosyl)glycinamide + H2O + 5,10-Methenyltetrahydrofolate => N2-Formyl-N1-(5-phospho-D-ribosyl)glycinamide + 2 H+ + 5,6,7,8-Tetrahydrofolate  (cytosol)
   Genes: k141_148_10

Subsystem: One carbon pool by folate